Citrate cycle (TCA cycle) in Saccharomyces cerevisiae S288C
Subsystem of Model Exported from COBRA Toolbox (hongzhonglu/yeast_GEM_multi_omics_analysis), a genome-scale metabolic model of Saccharomyces cerevisiae S288C. It holds 9 reactions and 15 genes.

1. fumarase, cytoplasmic
   fumarate + H2O ⇌ (S)-malate  (cytoplasm)
   Genes: FUM1

2. malate dehydrogenase, cytoplasmic
   (S)-malate + NAD ⇌ H+ + NADH + oxaloacetate  (cytoplasm)
   Genes: MDH2

3. isocitrate dehydrogenase (NAD+)
   isocitrate + NAD → 2-oxoglutarate + CO2 + NADH  (cytoplasm)
   Genes: IDH1 and IDH2

4. isocitrate dehydrogenase
   isocitrate + NADP(+) → 2-oxoglutarate + CO2 + NADPH  (cytoplasm)
   Genes: IDP1

5. citrate synthase
   acetyl-CoA + H2O + oxaloacetate → citrate + CoA + H+  (cytoplasm)
   Genes: CIT1 or CIT3

6. fumarase
   fumarate + H2O ⇌ (S)-malate  (cytoplasm)
   Genes: FUM1

7. malate dehydrogenase
   (S)-malate + NAD ⇌ H+ + NADH + oxaloacetate  (cytoplasm)
   Genes: MDH1

8. fumarate reductase
   FADH2 + fumarate ⇌ FAD + H+ + succinate  (cytoplasm)
   Genes: FRD1
   Note: model.S(606,350) curated (PR #222)

9. succinate dehydrogenase (ubiquinone-6)
   succinate + ubiquinone-6 ⇌ fumarate + ubiquinol-6  (cytoplasm)
   Genes: (SDH4 and SDH9 and SDH3 and SDH2) or (SDH4 and SDH3 and SDH1 and SDH2) or (SHH4 and SDH9 and SDH3 and SDH2)